125 (SBRG/bigg_models): Transport, Inner Membrane (part 2 of 2)
Organism: an organism or community that the file does not name
328 reactions and 243 genes.

reaction | equation | compartment | EC | gene rule | PMID
INOSTt4pp: Na+/myo-inositol symporter (periplasm) | Sodium [periplasm] + myo-Inositol [periplasm] => myo-Inositol [cytosol] + Sodium [cytosol] | several | - | ECB_03563 | -
INSt2pp: Inosine transport in via proton symport (periplasm) | H+ [periplasm] + Inosine [periplasm] => H+ [cytosol] + Inosine [cytosol] | several | - | ECB_02794 | -
ISETACabcpp: Isethionate transport via ABC system (periplasm) | H2O [cytosol] + ATP [cytosol] + Isethionic acid [periplasm] => Phosphate [cytosol] + H+ [cytosol] + Isethionic acid [cytosol] + ADP [cytosol] | several | - | (ECB_00315 and ECB_00316 and ECB_00317) or (ECB_00940 and ECB_00937 and ECB_00938) | -
K2L4Aabcpp: KDO(2)-lipid IV A transport via ABC system (periplasm) | H2O [cytosol] + KDO(2)-lipid IV(A) [cytosol] + ATP [cytosol] => H+ [cytosol] + ADP [cytosol] + KDO(2)-lipid IV(A) [periplasm] + Phosphate [cytosol] | several | - | ECB_00918 | -
L-LACt2rpp | H+ [periplasm] + L-Lactate [periplasm] <=> L-Lactate [cytosol] + H+ [cytosol] | several | - | ECB_02843 | -
LALADGLUtpp: L-alanyl-D-glutamate transport in via proton symport (periplasm) | H+ [periplasm] + L-alanine-D-glutamate [periplasm] => L-alanine-D-glutamate [cytosol] + H+ [cytosol] | several | - | ECB_01604 or ECB_03345 or ECB_04001 or ECB_00669 | -
LALALGLUtpp: L-alanyl-L-glutamate transport in via proton symport (periplasm) | H+ [periplasm] + L-alanine-L-glutamate [periplasm] => L-alanine-L-glutamate [cytosol] + H+ [cytosol] | several | - | ECB_01604 or ECB_03345 or ECB_04001 or ECB_00669 | -
LEUabcpp: L-leucine transport via ABC system (periplasm) | H2O [cytosol] + L-Leucine [periplasm] + ATP [cytosol] => L-Leucine [cytosol] + ADP [cytosol] + H+ [cytosol] + Phosphate [cytosol] | several | - | (ECB_03303 and ECB_03304 and ECB_03306 and ECB_03309 and ECB_03305) or (ECB_03303 and ECB_03304 and ECB_03306 and ECB_03307 and ECB_03305) | -
LEUt2rpp: L-leucine reversible transport via proton symport (periplasm) | H+ [periplasm] + L-Leucine [periplasm] <=> L-Leucine [cytosol] + H+ [cytosol] | several | - | ECB_00349 | -
LIPOt2pp: Lipoate transport via proton symport (periplasm) | H+ [periplasm] + Lipoate [periplasm] => Lipoate [cytosol] + H+ [cytosol] | several | - | - | -
LYXt2pp: L-Lyxose transport via proton symport (periplasm) | H+ [periplasm] + L-Lyxose [periplasm] => H+ [cytosol] + L-Lyxose [cytosol] | several | - | ECB_03793 | -
MALDt2_2pp: D-Malate transport via proton symport (2 H) (periplasm) | 2 H+ [periplasm] + D-Malate [periplasm] => D-Malate [cytosol] + 2 H+ [cytosol] | several | - | ECB_03376 | -
MALTHXabcpp: Maltohexaose transport via ABC system (periplasm) | Maltohexaose [periplasm] + ATP [cytosol] + H2O [cytosol] => ADP [cytosol] + H+ [cytosol] + Phosphate [cytosol] + Maltohexaose [cytosol] | several | - | ECB_03906 and ECB_03905 and ECB_03904 and ECB_03907 | -
MALTPTabcpp: Maltopentaose transport via ABC system (periplasm) | H2O [cytosol] + Maltopentaose [periplasm] + ATP [cytosol] => ADP [cytosol] + H+ [cytosol] + Maltopentaose [cytosol] + Phosphate [cytosol] | several | - | ECB_03906 and ECB_03905 and ECB_03904 and ECB_03907 | -
MALTTRabcpp: Maltotriose transport via ABC system (periplasm) | H2O [cytosol] + Maltotriose [periplasm] + ATP [cytosol] => Maltotriose [cytosol] + ADP [cytosol] + H+ [cytosol] + Phosphate [cytosol] | several | 3.6.3 | ECB_03906 and ECB_03905 and ECB_03904 and ECB_03907 | -
MALTTTRabcpp: Maltotetraose transport via ABC system (periplasm) | Maltotetraose [periplasm] + H2O [cytosol] + ATP [cytosol] => Maltotetraose [cytosol] + ADP [cytosol] + H+ [cytosol] + Phosphate [cytosol] | several | 3.6.3 | ECB_03906 and ECB_03905 and ECB_03904 and ECB_03907 | -
MALTabcpp: Maltose transport via ABC system (periplasm) | H2O [cytosol] + ATP [cytosol] + Maltose [periplasm] => ADP [cytosol] + H+ [cytosol] + Phosphate [cytosol] + Maltose [cytosol] | several | 3.6.3.19 | ECB_03906 and ECB_03905 and ECB_03904 and ECB_03907 | -
MALTptspp: Maltose transport via PEP:Pyr PTS (periplasm) | Phosphoenolpyruvate [cytosol] + Maltose [periplasm] => Pyruvate [cytosol] + Maltose 6'-phosphate [cytosol] | several | - | ECB_02317 and ECB_01590 and ECB_02315 and ECB_02316 | -
MAN6Pt6_2pp: Mannose-6-phosphate transport via phosphate antiport (periplasm) | D-Mannose 6-phosphate [periplasm] + 2 Phosphate [cytosol] => 2 Phosphate [periplasm] + D-Mannose 6-phosphate [cytosol] | several | - | ECB_03550 | -
MANGLYCptspp: 2-O-alpha-mannosyl-D-glycerate transport via PEP:Pyr PTS (periplasm) | 2(alpha-D-Mannosyl)-D-glycerate [periplasm] + Phosphoenolpyruvate [cytosol] => 2(alpha-D-Mannosyl-6-phosphate)-D-glycerate [cytosol] + Pyruvate [cytosol] | several | - | ECB_00690 and ECB_02315 and ECB_02316 | -
MANptspp: D-mannose transport via PEP:Pyr PTS (periplasm) | D-Mannose [periplasm] + Phosphoenolpyruvate [cytosol] => D-Mannose 6-phosphate [cytosol] + Pyruvate [cytosol] | several | - | ECB_01787 and ECB_01788 and ECB_01789 and ECB_02315 and ECB_02316 | -
MEOHtrpp: Methanol reversible transport via diffusion (periplasm) | Methanol [periplasm] <=> Methanol [cytosol] | several | - | none (spontaneous) | -
METDabcpp: D-methionine transport via ABC system (periplasm) | D-Methionine [periplasm] + ATP [cytosol] + H2O [cytosol] => D-Methionine [cytosol] + H+ [cytosol] + ADP [cytosol] + Phosphate [cytosol] | several | - | ECB_00197 and ECB_00198 and ECB_00196 | -
METSOX1abcpp: L-methionine S-oxide transport via ABC system (periplasm) | ATP [cytosol] + H2O [cytosol] + L-Methionine Sulfoxide [periplasm] => H+ [cytosol] + ADP [cytosol] + Phosphate [cytosol] + L-Methionine Sulfoxide [cytosol] | several | - | - | -
METSOX2abcpp: L-methionine R-oxide transport via ABC system (periplasm) | H2O [cytosol] + L-methionine-R-sulfoxide [periplasm] + ATP [cytosol] => L-methionine-R-sulfoxide [cytosol] + H+ [cytosol] + ADP [cytosol] + Phosphate [cytosol] | several | - | - | -
METabcpp: L-methionine transport via ABC system (periplasm) | H2O [cytosol] + L-Methionine [periplasm] + ATP [cytosol] => L-Methionine [cytosol] + H+ [cytosol] + Phosphate [cytosol] + ADP [cytosol] | several | - | ECB_00197 and ECB_00198 and ECB_00196 | -
MNLptspp: Mannitol transport via PEP:Pyr PTS (periplasm) | Phosphoenolpyruvate [cytosol] + D-Mannitol [periplasm] => D-Mannitol 1-phosphate [cytosol] + Pyruvate [cytosol] | several | - | ECB_03454 and ECB_02315 and ECB_02316 | -
MNt2pp: Manganese (Mn+2) transport in via proton symport (periplasm) | H+ [periplasm] + Mn2+ [periplasm] => H+ [cytosol] + Mn2+ [cytosol] | several | - | ECB_02301 | -
MSO3abcpp: Methanesulfonate transport via ABC system (periplasm) | H2O [cytosol] + methanesulfonate [periplasm] + ATP [cytosol] => methanesulfonate [cytosol] + H+ [cytosol] + ADP [cytosol] + Phosphate [cytosol] | several | - | ECB_00940 and ECB_00937 and ECB_00938 | -
NACtpp: Nicotinic acid uptake (periplasm) | Nicotinate [periplasm] => Nicotinate [cytosol] | several | - | - | -
NMNPtpp: NMN permease (periplasm) | NMN [periplasm] => NMN [cytosol] | several | - | ECB_00704 | -
NMNt7pp: NMN transport via NMN glycohydrolase (periplasm) | NMN [periplasm] + H2O [cytosol] => H+ [cytosol] + Nicotinamide [cytosol] + alpha-D-Ribose 5-phosphate [cytosol] | several | 3.2.2.14 | - | -
UREAtpp: Urea transport via facilitate diffusion (periplasm) | Urea [periplasm] <=> Urea [cytosol] | several | - | ECB_03812 | -
OROTt2_2pp: Orotate transport via proton symport (2 H) (periplasm) | 2 H+ [periplasm] + Orotate [periplasm] => Orotate [cytosol] + 2 H+ [cytosol] | several | - | ECB_03376 | -
PA120abcpp: Phosphatidate transport via ABC system (n-C12:0, periplasm) | H2O [cytosol] + ATP [cytosol] + 1,2-didodecanoyl-sn-glycerol 3-phosphate [cytosol] => 1,2-didodecanoyl-sn-glycerol 3-phosphate [periplasm] + Phosphate [cytosol] + H+ [cytosol] + ADP [cytosol] | several | - | ECB_00918 | -
PA140abcpp: Phosphatidate transport via ABC system (n-C14:0, periplasm) | H2O [cytosol] + ATP [cytosol] + 1,2-ditetradecanoyl-sn-glycerol 3-phosphate [cytosol] => ADP [cytosol] + 1,2-ditetradecanoyl-sn-glycerol 3-phosphate [periplasm] + H+ [cytosol] + Phosphate [cytosol] | several | - | ECB_00918 | -
PA141abcpp: Phosphatidate transport via ABC system (n-C14:1, periplasm) | 1,2-ditetradec-7-enoyl-sn-glycerol 3-phosphate [cytosol] + ATP [cytosol] + H2O [cytosol] => H+ [cytosol] + ADP [cytosol] + 1,2-ditetradec-7-enoyl-sn-glycerol 3-phosphate [periplasm] + Phosphate [cytosol] | several | - | ECB_00918 | -
PA160abcpp: Phosphatidate transport via ABC system (n-C16:0, periplasm) | H2O [cytosol] + ATP [cytosol] + 1,2-dihexadecanoyl-sn-glycerol 3-phosphate [cytosol] => ADP [cytosol] + H+ [cytosol] + Phosphate [cytosol] + 1,2-dihexadecanoyl-sn-glycerol 3-phosphate [periplasm] | several | - | ECB_00918 | -
PA161abcpp: Phosphatidate transport via ABC system (n-C16:1, periplasm) | H2O [cytosol] + 1,2-dihexadec-9-enoyl-sn-glycerol 3-phosphate [cytosol] + ATP [cytosol] => 1,2-dihexadec-9-enoyl-sn-glycerol 3-phosphate [periplasm] + H+ [cytosol] + ADP [cytosol] + Phosphate [cytosol] | several | - | ECB_00918 | -
PA180abcpp: Phosphatidate transport via ABC system (n-C18:0, periplasm) | H2O [cytosol] + ATP [cytosol] + 1,2-dioctadecanoyl-sn-glycerol 3-phosphate [cytosol] => ADP [cytosol] + H+ [cytosol] + Phosphate [cytosol] + 1,2-dioctadecanoyl-sn-glycerol 3-phosphate [periplasm] | several | - | ECB_00918 | -
PA181abcpp: Phosphatidate transport via ABC system (n-C18:1, periplasm) | H2O [cytosol] + 1,2-dioctadec-11-enoyl-sn-glycerol 3-phosphate [cytosol] + ATP [cytosol] => 1,2-dioctadec-11-enoyl-sn-glycerol 3-phosphate [periplasm] + ADP [cytosol] + H+ [cytosol] + Phosphate [cytosol] | several | - | ECB_00918 | -
PACALDt2rpp: Phenylacetaldehyde reversible transport via proton symport (periplasm) | H+ [periplasm] + Phenylacetaldehyde [periplasm] <=> H+ [cytosol] + Phenylacetaldehyde [cytosol] | several | - | - | -
PE120abcpp: Phosphatidylethanolamine transport via ABC system (n-C12:0, periplasm) | H2O [cytosol] + phosphatidylethanolamine (didodecanoyl, n-C12:0) [cytosol] + ATP [cytosol] => phosphatidylethanolamine (didodecanoyl, n-C12:0) [periplasm] + H+ [cytosol] + Phosphate [cytosol] + ADP [cytosol] | several | - | ECB_00918 | -
PE140abcpp: Phosphatidylethanolamine transport via ABC system (n-C14:0, periplasm) | H2O [cytosol] + phosphatidylethanolamine (ditetradecanoyl, n-C14:0) [cytosol] + ATP [cytosol] => H+ [cytosol] + Phosphate [cytosol] + phosphatidylethanolamine (ditetradecanoyl, n-C14:0) [periplasm] + ADP [cytosol] | several | - | ECB_00918 | -
PE141abcpp: Phosphatidylethanolamine transport via ABC system (n-C14:1, periplasm) | phosphatidylethanolamine (ditetradec-7-enoyl, n-C14:1) [cytosol] + ATP [cytosol] + H2O [cytosol] => phosphatidylethanolamine (ditetradec-7-enoyl, n-C14:1) [periplasm] + H+ [cytosol] + ADP [cytosol] + Phosphate [cytosol] | several | - | ECB_00918 | -
PE160abcpp: Phosphatidylethanolamine transport via ABC system (n-C16:0, periplasm) | phosphatidylethanolamine (dihexadecanoyl, n-C16:0) [cytosol] + H2O [cytosol] + ATP [cytosol] => phosphatidylethanolamine (dihexadecanoyl, n-C16:0) [periplasm] + H+ [cytosol] + ADP [cytosol] + Phosphate [cytosol] | several | - | ECB_00918 | -
PE161abcpp: Phosphatidylethanolamine transport via ABC system (n-C16:1, periplasm) | H2O [cytosol] + phosphatidylethanolamine (dihexadec-9enoyl, n-C16:1) [cytosol] + ATP [cytosol] => phosphatidylethanolamine (dihexadec-9enoyl, n-C16:1) [periplasm] + ADP [cytosol] + H+ [cytosol] + Phosphate [cytosol] | several | - | ECB_00918 | -
PE180abcpp: Phosphatidylethanolamine transport via ABC system (n-C18:0, periplasm) | H2O [cytosol] + phosphatidylethanolamine (dioctadecanoyl, n-C18:0) [cytosol] + ATP [cytosol] => phosphatidylethanolamine (dioctadecanoyl, n-C18:0) [periplasm] + ADP [cytosol] + H+ [cytosol] + Phosphate [cytosol] | several | - | ECB_00918 | -
PE181abcpp: Phosphatidylethanolamine transport via ABC system (n-C18:1, periplasm) | H2O [cytosol] + phosphatidylethanolamine (dioctadec-11-enoyl, n-C18:1) [cytosol] + ATP [cytosol] => H+ [cytosol] + phosphatidylethanolamine (dioctadec-11-enoyl, n-C18:1) [periplasm] + ADP [cytosol] + Phosphate [cytosol] | several | - | ECB_00918 | -
PG120abcpp: Phosphatidylglycerol transport via ABC system (n-C12:0, periplasm) | Phosphatidylglycerol (didodecanoyl, n-C12:0) [cytosol] + H2O [cytosol] + ATP [cytosol] => Phosphatidylglycerol (didodecanoyl, n-C12:0) [periplasm] + H+ [cytosol] + ADP [cytosol] + Phosphate [cytosol] | several | - | ECB_00918 | -
PG140abcpp: Phosphatidylglycerol transport via ABC system (n-C14:0, periplasm) | Phosphatidylglycerol (ditetradecanoyl, n-C14:0) [cytosol] + H2O [cytosol] + ATP [cytosol] => ADP [cytosol] + H+ [cytosol] + Phosphate [cytosol] + Phosphatidylglycerol (ditetradecanoyl, n-C14:0) [periplasm] | several | - | ECB_00918 | -
PG141abcpp: Phosphatidylglycerol transport via ABC system (n-C14:1, periplasm) | H2O [cytosol] + Phosphatidylglycerol (ditetradec-7-enoyl, n-C14:1) [cytosol] + ATP [cytosol] => ADP [cytosol] + H+ [cytosol] + Phosphatidylglycerol (ditetradec-7-enoyl, n-C14:1) [periplasm] + Phosphate [cytosol] | several | - | ECB_00918 | -
PG160abcpp: Phosphatidylglycerol transport via ABC system (n-C16:0, periplasm) | H2O [cytosol] + Phosphatidylglycerol (dihexadecanoyl, n-C16:0) [cytosol] + ATP [cytosol] => ADP [cytosol] + Phosphatidylglycerol (dihexadecanoyl, n-C16:0) [periplasm] + H+ [cytosol] + Phosphate [cytosol] | several | - | ECB_00918 | -
PG161abcpp: Phosphatidylglycerol transport via ABC system (n-C16:1, periplasm) | H2O [cytosol] + Phosphatidylglycerol (dihexadec-9-enoyl, n-C16:1) [cytosol] + ATP [cytosol] => Phosphatidylglycerol (dihexadec-9-enoyl, n-C16:1) [periplasm] + H+ [cytosol] + ADP [cytosol] + Phosphate [cytosol] | several | - | ECB_00918 | -
PG180abcpp: Phosphatidylglycerol transport via ABC system (n-C18:0, periplasm) | H2O [cytosol] + Phosphatidylglycerol (dioctadecanoyl, n-C18:0) [cytosol] + ATP [cytosol] => Phosphatidylglycerol (dioctadecanoyl, n-C18:0) [periplasm] + ADP [cytosol] + H+ [cytosol] + Phosphate [cytosol] | several | - | ECB_00918 | -
PG181abcpp: Phosphatidylglycerol transport via ABC system (n-C18:1, periplasm) | H2O [cytosol] + Phosphatidylglycerol (dioctadec-11-enoyl, n-C18:1) [cytosol] + ATP [cytosol] => Phosphatidylglycerol (dioctadec-11-enoyl, n-C18:1) [periplasm] + ADP [cytosol] + H+ [cytosol] + Phosphate [cytosol] | several | - | ECB_00918 | -
PGP120abcpp: Phosphatidylglycerophosphate transport via ABC system (n-C12:0, periplasm) | Phosphatidylglycerophosphate (didodecanoyl, n-C12:0) [cytosol] + H2O [cytosol] + ATP [cytosol] => H+ [cytosol] + ADP [cytosol] + Phosphate [cytosol] + Phosphatidylglycerophosphate (didodecanoyl, n-C12:0) [periplasm] | several | - | ECB_00918 | -
PGP140abcpp: Phosphatidylglycerophosphate transport via ABC system (n-C14:0, periplasm) | ATP [cytosol] + H2O [cytosol] + Phosphatidylglycerophosphate (ditetradecanoyl, n-C14:0) [cytosol] => H+ [cytosol] + ADP [cytosol] + Phosphate [cytosol] + Phosphatidylglycerophosphate (ditetradecanoyl, n-C14:0) [periplasm] | several | - | ECB_00918 | -
PGP141abcpp: Phosphatidylglycerophosphate transport via ABC system (n-C14:1, periplasm) | ATP [cytosol] + H2O [cytosol] + Phosphatidylglycerophosphate (ditetradec-7-enoyl, n-C14:1) [cytosol] => H+ [cytosol] + Phosphatidylglycerophosphate (ditetradec-7-enoyl, n-C14:1) [periplasm] + Phosphate [cytosol] + ADP [cytosol] | several | - | ECB_00918 | -
PGP160abcpp: Phosphatidylglycerophosphate transport via ABC system (n-C16:0, periplasm) | H2O [cytosol] + ATP [cytosol] + Phosphatidylglycerophosphate (dihexadecanoyl, n-C16:0) [cytosol] => H+ [cytosol] + Phosphatidylglycerophosphate (dihexadecanoyl, n-C16:0) [periplasm] + ADP [cytosol] + Phosphate [cytosol] | several | - | ECB_00918 | -
PGP161abcpp: Phosphatidylglycerophosphate transport via ABC system (n-C16:1, periplasm) | H2O [cytosol] + ATP [cytosol] + Phosphatidylglycerophosphate (dihexadec-9-enoyl, n-C16:1) [cytosol] => ADP [cytosol] + Phosphatidylglycerophosphate (dihexadec-9-enoyl, n-C16:1) [periplasm] + H+ [cytosol] + Phosphate [cytosol] | several | - | ECB_00918 | -
PGP180abcpp: Phosphatidylglycerophosphate transport via ABC system (n-C18:0, periplasm) | Phosphatidylglycerophosphate (dioctadecanoyl, n-C18:0) [cytosol] + H2O [cytosol] + ATP [cytosol] => Phosphatidylglycerophosphate (dioctadecanoyl, n-C18:0) [periplasm] + H+ [cytosol] + ADP [cytosol] + Phosphate [cytosol] | several | - | ECB_00918 | -
PGP181abcpp: Phosphatidylglycerophosphate transport via ABC system (n-C18:1, periplasm) | Phosphatidylglycerophosphate (dioctadec-11-enoyl, n-C18:1) [cytosol] + H2O [cytosol] + ATP [cytosol] => ADP [cytosol] + H+ [cytosol] + Phosphatidylglycerophosphate (dioctadec-11-enoyl, n-C18:1) [periplasm] + Phosphate [cytosol] | several | - | ECB_00918 | -
PHEMEabcpp: Protoheme transport via ABC system (periplasm) | Protoheme [cytosol] + H2O [cytosol] + ATP [cytosol] => Protoheme [periplasm] + ADP [cytosol] + H+ [cytosol] + Phosphate [cytosol] | several | 3.6.3.41 | ECB_02128 and ECB_02127 and ECB_02126 and ECB_02125 and ECB_02124 | -
PHEt2rpp: L-phenylalanine reversible transport via proton symport (periplasm) | L-Phenylalanine [periplasm] + H+ [periplasm] <=> H+ [cytosol] + L-Phenylalanine [cytosol] | several | - | ECB_01431 or ECB_00111 or ECB_00537 | -
PNTOt4pp: Pantothenate sodium symporter (periplasm) | Sodium [periplasm] + (R)-Pantothenate [periplasm] => Sodium [cytosol] + (R)-Pantothenate [cytosol] | several | - | ECB_03116 | -
PPALtpp: Propanal transport via channel (periplasm) | Propanal [cytosol] <=> Propanal [periplasm] | several | - | - | -
PPAt4pp: Na+/Propionate symporter (periplasm) | Propionate (n-C3:0) [periplasm] + Sodium [periplasm] => Sodium [cytosol] + Propionate (n-C3:0) [cytosol] | several | - | ECB_01018 | -
PPPNt2rpp: 3-phenylpropionate transport via proton symport, reversible (periplasm) | H+ [periplasm] + Phenylpropanoate [periplasm] <=> H+ [cytosol] + Phenylpropanoate [cytosol] | several | - | ECB_02428 | -
PROGLYabcpp: L-Prolinylglycine (Pro-Gly) transport via ABC system (periplasm) | H2O [cytosol] + L-Prolinylglycine [periplasm] + ATP [cytosol] => H+ [cytosol] + ADP [cytosol] + L-Prolinylglycine [cytosol] + Phosphate [cytosol] | several | - | ECB_03395 and ECB_03394 and ECB_03393 and ECB_03392 and ECB_03391 | -
PROabcpp: L-proline transport via ABC system (periplasm) | H2O [cytosol] + ATP [cytosol] + L-Proline [periplasm] => L-Proline [cytosol] + H+ [cytosol] + ADP [cytosol] + Phosphate [cytosol] | several | - | ECB_02533 and ECB_02534 and ECB_02535 | -
PROt2rpp: L-proline reversible transport via proton symport (periplasm) | H+ [periplasm] + L-Proline [periplasm] <=> H+ [cytosol] + L-Proline [cytosol] | several | - | ECB_03982 | -
PROt4pp: Na+/Proline-L symporter (periplasm) | Sodium [periplasm] + L-Proline [periplasm] => L-Proline [cytosol] + Sodium [cytosol] | several | - | ECB_01018 | -
PSCLYSt2pp: Psicoselysine transport via proton symport (periplasm) | H+ [periplasm] + psicoselysine [periplasm] => psicoselysine [cytosol] + H+ [cytosol] | several | - | ECB_03221 | -
PTRCabcpp: Putrescine transport via ABC system (periplasm) | H2O [cytosol] + Putrescine [periplasm] + ATP [cytosol] => H+ [cytosol] + ADP [cytosol] + Putrescine [cytosol] + Phosphate [cytosol] | several | 3.6.3.31 | (ECB_00859 and ECB_00860 and ECB_00861 and ECB_00862) or (ECB_01124 and ECB_01123 and ECB_01122 and ECB_01121) or (ECB_01397 and ECB_01398 and ECB_01399 and ECB_01400) | -
PTRCORNt7pp: Putrescine/ornithine antiporter (periplasm) | Ornithine [cytosol] + Putrescine [periplasm] <=> Ornithine [periplasm] + Putrescine [cytosol] | several | - | ECB_00648 | -
ARGORNt7pp: Arginine/ornithine antiporter (periplasm) | L-Arginine [periplasm] + Ornithine [cytosol] <=> L-Arginine [cytosol] + Ornithine [periplasm] | several | - | ECB_01574 | -
ARGAGMt7pp: Arginine/agmatine antiport (periplasm) | Agmatine [cytosol] + L-Arginine [periplasm] <=> L-Arginine [cytosol] + Agmatine [periplasm] | several | - | ECB_03986 | -
ARGt3pp: L-arginine transport out via proton antiport (cytoplasm to periplasm) | H+ [periplasm] + L-Arginine [cytosol] => H+ [cytosol] + L-Arginine [periplasm] | several | - | ECB_02754 | -
ARGabcpp: L-arginine transport via ABC system (periplasm) | L-Arginine [periplasm] + H2O [cytosol] + ATP [cytosol] => ADP [cytosol] + L-Arginine [cytosol] + H+ [cytosol] + Phosphate [cytosol] | several | 3.6.3.21 | (ECB_02235 and ECB_02232 and ECB_02231 and ECB_02233) or (ECB_00868 and ECB_00865 and ECB_00866 and ECB_00869 and ECB_00867) | -
ORNabcpp: Ornithine transport via ABC system (periplasm) | H2O [cytosol] + Ornithine [periplasm] + ATP [cytosol] => ADP [cytosol] + H+ [cytosol] + Phosphate [cytosol] + Ornithine [cytosol] | several | 3.6.3.21 | ECB_02235 and ECB_02232 and ECB_02231 and ECB_02233 | -
PTRCt2pp: Putrescine transport in via proton symport | H+ [periplasm] + Putrescine [periplasm] => H+ [cytosol] + Putrescine [cytosol] | several | - | ECB_01273 or ECB_00648 | -
PYDAMtpp: Pyridoxamine import | Pyridoxamine [periplasm] => Pyridoxamine [cytosol] | several | - | - | -
PYDXNtpp: Pyridoxine import | Pyridoxine [periplasm] => Pyridoxine [cytosol] | several | - | - | -
PYDXtpp: Pyridoxal import | Pyridoxal [periplasm] => Pyridoxal [cytosol] | several | - | - | -
QUIN2tpp: Quinate transport (periplasm) | Quinate [periplasm] <=> Quinate [cytosol] | several | - | - | -
RIBabcpp: D-ribose transport via ABC system (periplasm) | H2O [cytosol] + D-Ribose [periplasm] + ATP [cytosol] => D-Ribose [cytosol] + ADP [cytosol] + H+ [cytosol] + Phosphate [cytosol] | several | 3.6.3.17 | (ECB_04099 and ECB_04096 and ECB_04097 and ECB_04098) or (ECB_03635 and ECB_03637 and ECB_03636 and ECB_03634) or (ECB_03959 and ECB_03960 and ECB_03958) | -
RMNtpp: L-rhamnose transport via proton symport (periplasm) | H+ [periplasm] + L-Rhamnose [periplasm] => L-Rhamnose [cytosol] + H+ [cytosol] | several | - | ECB_03793 | -
SBTptspp: D-sorbitol transport via PEP:Pyr PTS (periplasm) | D-Sorbitol [periplasm] + Phosphoenolpyruvate [cytosol] => Pyruvate [cytosol] + D-Sorbitol 6-phosphate [cytosol] | several | - | ECB_02315 and ECB_02316 and ECB_02552 and ECB_02554 and ECB_02553 | -
SERt2rpp: L-serine reversible transport via proton symport (periplasm) | L-Serine [periplasm] + H+ [periplasm] <=> L-Serine [cytosol] + H+ [cytosol] | several | - | ECB_02641 or ECB_02983 | -
SERt4pp: L-serine via sodium symport (periplasm) | Sodium [periplasm] + L-Serine [periplasm] => Sodium [cytosol] + L-Serine [cytosol] | several | - | ECB_02958 | -
SKMt2pp: Shikimate transport in via proton symport (periplasm) | H+ [periplasm] + Shikimate [periplasm] => Shikimate [cytosol] + H+ [cytosol] | several | - | ECB_01893 | -
SUCptspp: Sucrose transport via PEP:Pyr  (periplasm) | Sucrose [periplasm] + Phosphoenolpyruvate [cytosol] => Pyruvate [cytosol] + Sucrose 6-phosphate [cytosol] | several | - | ECB_02317 and ECB_02329 and ECB_02315 and ECB_02316 | -
SULFACabcpp: Sulfoacetate transport via ABC system (periplasm) | ATP [cytosol] + H2O [cytosol] + sulfoacetate [periplasm] => sulfoacetate [cytosol] + H+ [cytosol] + ADP [cytosol] + Phosphate [cytosol] | several | - | ECB_00940 and ECB_00937 and ECB_00938 | -
TARTt2_3pp: D-tartrate transport via proton symport (3 H) (periplasm) | D-tartrate [periplasm] + 3 H+ [periplasm] => 3 H+ [cytosol] + D-tartrate [cytosol] | several | - | ECB_03994 | -
TAURabcpp: Taurine transport via ABC system (periplasm) | H2O [cytosol] + Taurine [periplasm] + ATP [cytosol] => ADP [cytosol] + H+ [cytosol] + Taurine [cytosol] + Phosphate [cytosol] | several | 3.6.3.36 | ECB_00315 and ECB_00316 and ECB_00317 | -
TDSR1: Thiol:disulfide reductase (DsbC) | fused thiol:disulfide interchange protein (reduced) [cytosol] + protein disulfide isomerase II (oxidized) [periplasm] => fused thiol:disulfide interchange protein (oxidized) [cytosol] + protein disulfide isomerase II (reduced) [periplasm] | several | - | ECB_02725 and ECB_04006 | -
TDSR2: Thiol:disulfide reductase (DsbG) | fused thiol:disulfide interchange protein (reduced) [cytosol] + periplasmic disulfide isomerase/thiol-disulphide oxidase (oxidized) [periplasm] => fused thiol:disulfide interchange protein (oxidized) [cytosol] + periplasmic disulfide isomerase/thiol-disulphide oxidase (reduced) [periplasm] | several | - | ECB_04006 and ECB_00573 | -
THMDt2pp: Thymidine transport in via proton symport (periplasm) | Thymidine [periplasm] + H+ [periplasm] => H+ [cytosol] + Thymidine [cytosol] | several | - | ECB_02302 or ECB_02794 | -
THMabcpp: Thiamine transport via ABC system (periplasm) | H2O [cytosol] + Thiamin [periplasm] + ATP [cytosol] => H+ [cytosol] + Phosphate [cytosol] + ADP [cytosol] + Thiamin [cytosol] | several | - | ECB_00070 and ECB_00069 and ECB_00068 | -
THYMt3pp: Thymine transport out via proton antiport (periplasm) | H+ [periplasm] + Thymine [cytosol] => Thymine [periplasm] + H+ [cytosol] | several | - | - | -
TREptspp: Trehalose transport via PEP:Pyr PTS (periplasm) | Phosphoenolpyruvate [cytosol] + Trehalose [periplasm] => alpha,alpha'-Trehalose 6-phosphate [cytosol] + Pyruvate [cytosol] | several | 2.7.1.69 | ECB_02317 and ECB_02315 and ECB_02316 and ECB_04108 | -
TRPt2rpp: L-tryptophan reversible transport via proton symport (periplasm) | H+ [periplasm] + L-Tryptophan [periplasm] <=> H+ [cytosol] + L-Tryptophan [cytosol] | several | - | ECB_03028 or ECB_03593 or ECB_01431 or ECB_00111 | -
TYRt2rpp: L-tyrosine reversible transport via proton symport (periplasm) | H+ [periplasm] + L-Tyrosine [periplasm] <=> L-Tyrosine [cytosol] + H+ [cytosol] | several | - | ECB_01431 or ECB_01875 or ECB_00111 or ECB_00537 | -
URAt2pp: Uracil transport in via proton symport (periplasm) | H+ [periplasm] + Uracil [periplasm] => Uracil [cytosol] + H+ [cytosol] | several | - | ECB_02389 | -
URAt2rpp | H+ [periplasm] + Uracil [periplasm] <=> H+ [cytosol] + Uracil [cytosol] | several | - | ECB_01009 | -
URIt2pp: Uridine transport in via proton symport (periplasm) | H+ [periplasm] + Uridine [periplasm] => Uridine [cytosol] + H+ [cytosol] | several | - | ECB_02302 or ECB_02794 | -
VALabcpp: L-valine transport via ABC system (periplasm) | ATP [cytosol] + H2O [cytosol] + L-Valine [periplasm] => H+ [cytosol] + ADP [cytosol] + Phosphate [cytosol] + L-Valine [cytosol] | several | - | ECB_03303 and ECB_03304 and ECB_03306 and ECB_03309 and ECB_03305 | -
VALt2rpp: L-valine reversible transport via proton symport (periplasm) | H+ [periplasm] + L-Valine [periplasm] <=> L-Valine [cytosol] + H+ [cytosol] | several | - | ECB_00349 or (ECB_02538 and ECB_02537) | -
XANt2pp: Xanthine transport in via proton symport (periplasm) | H+ [periplasm] + Xanthine [periplasm] => H+ [cytosol] + Xanthine [cytosol] | several | - | ECB_03512 or ECB_02715 | -
XANtpp: Xanthine reversible transport (periplasm) | Xanthine [periplasm] <=> Xanthine [cytosol] | several | - | - | -
XYLUt2pp: L-xylulose transport in via proton symport (periplasm) | H+ [periplasm] + L-Xylulose [periplasm] => L-Xylulose [cytosol] + H+ [cytosol] | several | - | ECB_03429 and ECB_03430 and ECB_03431 | -
XYLt2pp: D-xylose transport in via proton symport (periplasm) | H+ [periplasm] + D-Xylose [periplasm] => D-Xylose [cytosol] + H+ [cytosol] | several | - | ECB_03903 | -
4HTHRtrpp: 4-hydroxy-L-threonine transport | H+ [periplasm] + 4-Hydroxy-L-threonine [periplasm] <=> 4-Hydroxy-L-threonine [cytosol] + H+ [cytosol] | several | - | ECB_02983 | -
DXYLUDtpp: 1-deoxy-d-xyluose transport | H+ [periplasm] + 1-deoxy-D-xylulose [periplasm] => H+ [cytosol] + 1-deoxy-D-xylulose [cytosol] | several | - | - | -
ACGALptspp: N-Acetyl-D-galactosamine transport via PEP:Pyr PTS  (periplasm) | N-Acetyl-D-galactosamine [periplasm] + Phosphoenolpyruvate [cytosol] => N Acetyl D galactosamine 6 phosphate [cytosol] + Pyruvate [cytosol] | several | - | ECB_02998 and ECB_02999 and ECB_03000 and ECB_03001 and ECB_03002 | -
ARBabcpp: L-arabinose transport via ABC system (periplasm) | H2O [cytosol] + L-Arabinose [periplasm] + ATP [cytosol] => ADP [cytosol] + L-Arabinose [cytosol] + H+ [cytosol] + Phosphate [cytosol] | several | 3.6.3.17 | ECB_01869 and ECB_01868 and ECB_01867 | -
ARBt2rpp: L-arabinose transport via proton symport (periplasm) | H+ [periplasm] + L-Arabinose [periplasm] <=> L-Arabinose [cytosol] + H+ [cytosol] | several | - | ECB_02689 | -
ARBt3ipp: L-arabinose transport via proton antiport (periplasm) | H+ [periplasm] + L-Arabinose [cytosol] => H+ [cytosol] + L-Arabinose [periplasm] | several | - | ECB_01485 | -
CADVtpp: Lysine/Cadaverine antiporter (periplasm) | H+ [periplasm] + L-Lysine [periplasm] + 1,5-Diaminopentane [cytosol] => H+ [cytosol] + L-Lysine [cytosol] + 1,5-Diaminopentane [periplasm] | several | - | ECB_04003 | -
LYSt3pp: L-lysine transport out via proton antiport (cytoplasm to periplasm) | H+ [periplasm] + L-Lysine [cytosol] => L-Lysine [periplasm] + H+ [cytosol] | several | - | ECB_02754 | -
LYSabcpp: L-lysine transport via ABC system (periplasm) | L-Lysine [periplasm] + H2O [cytosol] + ATP [cytosol] => H+ [cytosol] + Phosphate [cytosol] + L-Lysine [cytosol] + ADP [cytosol] | several | 3.6.3.21 | ECB_02235 and ECB_02232 and ECB_02231 and ECB_02233 | -
LYSt2pp: L-lysine transport in via proton symport (periplasm) | L-Lysine [periplasm] + H+ [periplasm] => H+ [cytosol] + L-Lysine [cytosol] | several | - | ECB_02085 | -
CITt3pp: Citrate transport out via proton antiport (periplasm) | Citrate [cytosol] + H+ [periplasm] => H+ [cytosol] + Citrate [periplasm] | several | - | - | -
CITt7pp: Citrate transport via succinate antiport (periplasm) | Citrate [periplasm] + Succinate [cytosol] => Citrate [cytosol] + Succinate [periplasm] | several | - | ECB_00580 | -
SUCCt2_2pp: Succinate transport via proton symport (2 H) (periplasm) | 2 H+ [periplasm] + Succinate [periplasm] => Succinate [cytosol] + 2 H+ [cytosol] | several | - | ECB_03376 | -
SUCASPtpp: Succinate:aspartate antiporter (periplasm) | L-Aspartate [periplasm] + Succinate [cytosol] => Succinate [periplasm] + L-Aspartate [cytosol] | several | - | ECB_04008 or ECB_03994 or ECB_00591 | - Closed in the default model.
SUCCt2_3pp: Succintate transport via proton symport (3 H) (periplasm) | 3 H+ [periplasm] + Succinate [periplasm] => 3 H+ [cytosol] + Succinate [cytosol] | several | - | ECB_03994 or ECB_04008 | -
SUCCt3pp: Succinate transport out via proton antiport (periplasm) | Succinate [cytosol] + H+ [periplasm] => H+ [cytosol] + Succinate [periplasm] | several | - | - | -
TARTRt7pp: Tartrate/succinate antiporter (periplasm) | Succinate [cytosol] + L-tartrate [periplasm] <=> L-tartrate [cytosol] + Succinate [periplasm] | several | - | ECB_02933 | -
SUCFUMtpp: Succinate:fumarate antiporter (periplasm) | Fumarate [periplasm] + Succinate [cytosol] => Fumarate [cytosol] + Succinate [periplasm] | several | - | ECB_03994 or ECB_00591 or ECB_04008 | - Closed in the default model.
SUCMALtpp: Succinate:malate antiporter (periplasm) | Succinate [cytosol] + L-Malate [periplasm] => Succinate [periplasm] + L-Malate [cytosol] | several | - | ECB_04008 or ECB_03994 or ECB_00591 | - Closed in the default model.
MALt3pp: L-malate transport out via proton antiport (periplasm) | H+ [periplasm] + L-Malate [cytosol] => L-Malate [periplasm] + H+ [cytosol] | several | - | - | -
MALt2_2pp: Malate transport via proton symport (2 H) (periplasm) | 2 H+ [periplasm] + L-Malate [periplasm] => L-Malate [cytosol] + 2 H+ [cytosol] | several | - | ECB_03376 | -
MALt2_3pp: Malate transport via proton symport (3 H) (periplasm) | 3 H+ [periplasm] + L-Malate [periplasm] => L-Malate [cytosol] + 3 H+ [cytosol] | several | - | ECB_03994 or ECB_04008 | -
SUCTARTtpp: Succinate:D-tartrate antiporter (periplasm) | Succinate [cytosol] + D-tartrate [periplasm] => Succinate [periplasm] + D-tartrate [cytosol] | several | - | ECB_03994 | - Closed in the default model.
CRNDabcpp: D-carnitine transport via ABC system (periplasm) | D-Carnitine [periplasm] + H2O [cytosol] + ATP [cytosol] => H+ [cytosol] + ADP [cytosol] + D-Carnitine [cytosol] + Phosphate [cytosol] | several | - | ECB_02533 and ECB_02534 and ECB_02535 | -
CRNDt2rpp: D-carnitine outward transport (H+ antiport) | D-Carnitine [periplasm] + H+ [periplasm] <=> H+ [cytosol] + D-Carnitine [cytosol] | several | - | ECB_03982 | -
CRNt8pp: L-carnitine/D-carnitine antiporter (periplasm) | D-Carnitine [cytosol] + L-Carnitine [periplasm] => D-Carnitine [periplasm] + L-Carnitine [cytosol] | several | - | ECB_00044 | -
CYSabc2pp: L-cysteine export via ABC system (cytoplasm to periplasm) | H2O [cytosol] + L-Cysteine [cytosol] + ATP [cytosol] => ADP [cytosol] + H+ [cytosol] + Phosphate [cytosol] + L-Cysteine [periplasm] | several | 3.6.3.21 | ECB_00890 and ECB_00891 | -
CYSabcpp: L-cysteine uptake via ABC system (periplasm) | H2O [cytosol] + ATP [cytosol] + L-Cysteine [periplasm] => L-Cysteine [cytosol] + ADP [cytosol] + H+ [cytosol] + Phosphate [cytosol] | several | 3.6.3.21 | - | -
CYStpp: L-cysteine export via facilitated transport | L-Cysteine [cytosol] => L-Cysteine [periplasm] | several | - | ECB_02472 or ECB_01492 | -
FORt2pp: Formate transport via proton symport (uptake only, periplasm) | H+ [periplasm] + Formate [periplasm] => H+ [cytosol] + Formate [cytosol] | several | - | ECB_00908 or ECB_02384 | -
FORtppi: Formate transport via diffusion (cytoplasm to periplasm) | Formate [cytosol] => Formate [periplasm] | several | - | ECB_00908 or ECB_02384 | -
GTHRDabc2pp: Glutathione export via ABC system (cytoplasm to periplasm) | H2O [cytosol] + Reduced glutathione [cytosol] + ATP [cytosol] => ADP [cytosol] + H+ [cytosol] + Reduced glutathione [periplasm] + Phosphate [cytosol] | several | - | ECB_00890 and ECB_00891 | -
GTHRDabcpp: Reduced glutathione via ABC system (periplasm) | H2O [cytosol] + Reduced glutathione [periplasm] + ATP [cytosol] => Reduced glutathione [cytosol] + ADP [cytosol] + H+ [cytosol] + Phosphate [cytosol] | several | - | ECB_00796 and ECB_00797 and ECB_00798 and ECB_00799 | -
LCTSt3ipp: Lactose transport via proton aniport (periplasm) | H+ [periplasm] + Lactose [cytosol] => H+ [cytosol] + Lactose [periplasm] | several | - | ECB_02099 or ECB_00072 or ECB_01485 | -
LCTStpp: Lactose transport via proton symport (periplasm) | H+ [periplasm] + Lactose [periplasm] <=> Lactose [cytosol] + H+ [cytosol] | several | - | ECB_00297 | -
MELIBt2pp: Melibiose transport in via symport (periplasm) | H+ [periplasm] + Melibiose [periplasm] => Melibiose [cytosol] + H+ [cytosol] | several | - | ECB_03991 | -
MELIBt3ipp: Melibiose transport in via antiport (periplasm) | H+ [periplasm] + Melibiose [cytosol] => Melibiose [periplasm] + H+ [cytosol] | several | - | ECB_01485 | -
SPMDabcpp: Spermidine transport via ABC system (periplasm) | Spermidine [periplasm] + H2O [cytosol] + ATP [cytosol] => H+ [cytosol] + ADP [cytosol] + Spermidine [cytosol] + Phosphate [cytosol] | several | 3.6.3.31 | (ECB_01124 and ECB_01123 and ECB_01122 and ECB_01121) or (ECB_01397 and ECB_01398 and ECB_01399 and ECB_01400) | -
SPMDt3pp: Spermidine transport out via proton antiport (periplasm) | H+ [periplasm] + Spermidine [cytosol] => H+ [cytosol] + Spermidine [periplasm] | several | - | ECB_01568 and ECB_01569 | -
THRabcpp: L-threonine transport via ABC system (periplasm) | H2O [cytosol] + ATP [cytosol] + L-Threonine [periplasm] => ADP [cytosol] + H+ [cytosol] + L-Threonine [cytosol] + Phosphate [cytosol] | several | - | ECB_03303 and ECB_03304 and ECB_03306 and ECB_03309 and ECB_03305 | -
THRt2pp: L-threonine efflux transport via proton antiport (periplasm) | H+ [periplasm] + L-Threonine [cytosol] => H+ [cytosol] + L-Threonine [periplasm] | several | - | ECB_00780 or ECB_03702 | -
THRt2rpp: L-threonine reversible transport via proton symport (periplasm) | L-Threonine [periplasm] + H+ [periplasm] <=> H+ [cytosol] + L-Threonine [cytosol] | several | - | ECB_02983 | -
THRt4pp: L-threonine  via sodium symport (periplasm) | Sodium [periplasm] + L-Threonine [periplasm] => Sodium [cytosol] + L-Threonine [cytosol] | several | - | ECB_02958 | -
DARBt2rpp: D-arabinose transport via proton symport (periplasm) | H+ [periplasm] + D-Arabinose [periplasm] <=> D-Arabinose [cytosol] + H+ [cytosol] | several | - | ECB_02689 | -
DARBt3ipp: D-arabinose transport via proton antiport (periplasm) | H+ [periplasm] + D-Arabinose [cytosol] => H+ [cytosol] + D-Arabinose [periplasm] | several | - | ECB_01485 | -
DARBabcpp: D-arabinose transport via ABC system (periplasm) | D-Arabinose [periplasm] + ATP [cytosol] + H2O [cytosol] => H+ [cytosol] + ADP [cytosol] + D-Arabinose [cytosol] + Phosphate [cytosol] | several | - | ECB_01869 and ECB_01868 and ECB_01867 | -